Thiamine metabolism in Campylobacter coli
Subsystem of 195.3313 (emmamglass/Bacterial_Pathogens_GENRE_Database), a genome-scale metabolic model of Campylobacter coli. It holds 10 reactions and 11 genes.
The model file names no subsystems; reactions are grouped by the subsystem or pathway that their identifiers have in BiGG, VMH, KEGG or MetaCyc, so a group may be only a fragment of its pathway.
Identifiers like ccof:VC76_01695 are KEGG genes, often of other species, which seem to stand in for this genome's matching genes.

1. 1-Deoxy-D-Xylulose-5-Phosphate Synthase (rxn27845_c), EC 2.2.1.7
   Glyceraldehyde3-phosphate + Pyruvate + H+ -> 1-deoxy-D-xylulose5-phosphate + CO2  (cytosol)
   Genes: ccof:VC76_01695

2. Hydroxymethylpyrimidine Kinase (Phosphorylating) (rxn28046_c), EC 2.7.1.49
   Toxopyrimidine + ATP <-> ADP + H+ + 4-Amino-5-phosphomethyl-2-methylpyrimidine  (cytosol)
   Genes: ccc:G157_03525

3. Hydroxymethylpyrimidine Phosphokinase (rxn28109_c), EC 2.7.4.7
   4-Amino-5-phosphomethyl-2-methylpyrimidine + ATP <-> ADP + 4-Amino-2-methyl-5-diphosphomethylpyrimidine  (cytosol)
   Genes: ccc:G157_03525

4. Tmp-Ppase (rxn29006_c), EC 2.5.1.3
   4-Methyl-5--2-phosphoethyl-thiazole + 4-Amino-2-methyl-5-diphosphomethylpyrimidine + H+ <-> Thiamine phosphate + PPi  (cytosol)
   Genes: ccq:N149_1022 or ccc:G157_03760

5. Rxnqt-4191.D (rxn33098_c), EC 3.1.3.-, 3.1.3.100, 3.1.3.2
   H2O + Thiamine phosphate -> Phosphate + H+ + Thiamin  (cytosol)
   Genes: llm:llmg_1854 or psuu:Psuf_007680

6. Thiamin Diphosphate Phosphohydrolase (rxn31790_c), EC 3.6.1.15
   H2O + TPP <-> Phosphate + H+ + Thiamine phosphate  (cytosol)
   Genes: psuu:Psuf_007680

7. ATP:thiamin-phosphate phosphotransferase (rxn38718_c), EC 2.7.4.16
   ATP + Thiamine phosphate -> ADP + TPP  (cytosol)
   Genes: fin:KQS_13370 or ccoi:YSU_01630

8. Thiamin Hydrolase (rxn32104_c), EC 3.5.99.2
   4-Methyl-5--2-hydroxyethyl-thiazole + Toxopyrimidine -> Thiamin + H2O  (cytosol)
   Genes: ccq:N149_0435

9. rxn02485 (rxn02485_c)
   Toxopyrimidine -> AIR  (cytosol)
   Genes: ccf:YSQ_07600

10. Hydroxyethylthiazole Kinase (rxn31983_c), EC 2.7.1.50
   ATP + 4-Methyl-5--2-hydroxyethyl-thiazole <-> ADP + H+ + 4-Methyl-5--2-phosphoethyl-thiazole  (cytosol)
   Genes: lmu:LBLM1_04865